Anaplerotic Reactions in an organism or community that the file does not name
Subsystem of SRR9205994.asm1 (Gibbons-Lab/2021_microbiome_course_data), a genome-scale metabolic model of an organism or community that the file does not name. It holds 5 reactions and 5 genes.
The model file names no subsystems; reactions are grouped by the subsystem or pathway that their identifiers have in BiGG, VMH, KEGG or MetaCyc, so a group may be only a fragment of its pathway.

1. Malic enzyme (NAD), EC 1.1.1.38, 1.1.1.39
   L-Malate + Nicotinamide adenine dinucleotide => CO2 + Nicotinamide adenine dinucleotide - reduced + Pyruvate  (cytosol)
   Genes: k141_98_379
   Rhea 12653, 12654; KEGG R00214; MetaNetX MNXR101446

2. Malic enzyme (NADP), EC 1.1.1.40
   L-Malate + Nicotinamide adenine dinucleotide phosphate => CO2 + Nicotinamide adenine dinucleotide phosphate - reduced + Pyruvate  (cytosol)
   Genes: k141_98_379
   Rhea 18253, 18254; KEGG R00216; MetaNetX MNXR101443

3. Inorganic diphosphatase, EC 3.6.1.1
   H2O + Diphosphate => H+ + 2 Phosphate  (cytosol)
   Genes: k141_111_201 or k141_3_19 or k141_48_60
   Rhea 24576, 24577; KEGG R00004; MetaNetX MNXR100808

4. Inorganic triphosphatase, EC 3.6.1.25
   H2O + Inorganic triphosphate => H+ + Phosphate + Diphosphate  (cytosol)
   Genes: k141_48_60
   Rhea 14157, 14158; KEGG R00138; MetaNetX MNXR103069

5. Phosphoenolpyruvate carboxykinase, EC 4.1.1.49
   ATP + Oxaloacetate => ADP + CO2 + Phosphoenolpyruvate  (cytosol)
   Genes: k141_26_70
   Rhea 18617, 18618; KEGG R00341; MetaNetX MNXR103099

Genes: k141_98_379, k141_111_201, k141_3_19, k141_48_60, k141_26_70